One subsystem of iYL1228 (SophiaSantos/DesignOptimizationMicrobialCommunities), a genome-scale metabolic model of Klebsiella pneumoniae subsp. pneumoniae MGH 78578: 18 reactions and 21 genes.

1. ketol-acid reductoisomerase (2,3-dihydroxy-3-methylbutanoate), EC 1.1.1.383, 1.1.1.86
   NADP+ + (R)-2,3-Dihydroxy-3-methylbutanoate ⇌ (S)-2-Acetolactate + H+ + NADPH  (cytoplasm)
   Genes: KPN_04273

2. 3-isopropylmalate dehydrogenase, EC 1.1.1.85
   NAD+ + 3-Carboxy-2-hydroxy-4-methylpentanoate → 3-Carboxy-4-methyl-2-oxopentanoate + H+ + NADH  (cytoplasm)
   Genes: KPN_00079

3. 2-Oxo-4-methyl-3-carboxypentanoate decarboxylation, EC 1.1.1.85
   3-Carboxy-4-methyl-2-oxopentanoate + H+ → 4-Methyl-2-oxopentanoate + CO2  (cytoplasm)
   Genes: KPN_00079

4. leucine transaminase (irreversible), EC 2.6.1.42, 2.6.1.6, 2.6.1.67
   L-Glutamate + 4-Methyl-2-oxopentanoate → L-Leucine + 2-Oxoglutarate  (cytoplasm)
   Genes: KPN_01365 or KPN_04269 or KPN_04441

5. isoleucine transaminase, EC 2.6.1.42
   2-Oxoglutarate + L-Isoleucine ⇌ L-Glutamate + (S)-3-Methyl-2-oxopentanoate  (cytoplasm)
   Genes: KPN_04269

6. valine transaminase, EC 2.6.1.42, 2.6.1.6
   L-Valine + 2-Oxoglutarate ⇌ L-Glutamate + 3-Methyl-2-oxobutanoate  (cytoplasm)
   Genes: KPN_04269

7. 2-isopropylmalate synthase, EC 2.3.3.13
   3-Methyl-2-oxobutanoate + H2O + Acetyl-CoA → H+ + CoA + 3-Carboxy-3-hydroxy-4-methylpentanoate  (cytoplasm)
   Genes: KPN_00080 or KPN_03016

8. 2-isopropylmalate hydratase, EC 4.2.1.33
   2-Isopropylmaleate + H2O ⇌ 3-Carboxy-3-hydroxy-4-methylpentanoate  (cytoplasm)
   Genes: KPN_00077 and KPN_00078

9. dihydroxy-acid dehydratase (2,3-dihydroxy-3-methylbutanoate), EC 4.2.1.9
   (R)-2,3-Dihydroxy-3-methylbutanoate → 3-Methyl-2-oxobutanoate + H2O  (cytoplasm)
   Genes: KPN_04270

10. L-threonine deaminase, EC 4.3.1.19
   L-Threonine → 2-Oxobutanoate + Ammonium  (cytoplasm)
   Genes: KPN_02295 or KPN_02330 or KPN_03140 or KPN_04271

11. 2-aceto-2-hydroxybutanoate synthase, EC 2.2.1.6
   H+ + 2-Oxobutanoate + Pyruvate → (S)-2-Aceto-2-hydroxybutanoate + CO2  (cytoplasm)
   Genes: (KPN_00082 and KPN_00083) or (KPN_04073 and KPN_04074)

12. ketol-acid reductoisomerase (2-Acetolactate), EC 1.1.1.86
   H+ + NADPH + (S)-2-Aceto-2-hydroxybutanoate ⇌ NADP+ + (R)-2,3-Dihydroxy-3-methylpentanoate  (cytoplasm)
   Genes: KPN_04273

13. Dihydroxy-acid dehydratase (2,3-dihydroxy-3-methylpentanoate), EC 4.2.1.9
   (R)-2,3-Dihydroxy-3-methylpentanoate → (S)-3-Methyl-2-oxopentanoate + H2O  (cytoplasm)
   Genes: KPN_04270

14. Isoleucine biosynthesi step i
   Hydroxy ethyl Thiamin diphosphate + 2-Oxobutanoate → (S)-2-Aceto-2-hydroxybutanoate + Thiamine diphosphate  (cytoplasm)
   Genes: (KPN_00082 and KPN_00083) or (KPN_04073 and KPN_04074) or (KPN_04267 and KPN_04268)

15. acetolactate synthase, EC 2.2.1.6
   H+ + Pyruvate + Thiamine diphosphate → Hydroxy ethyl Thiamin diphosphate + CO2  (cytoplasm)

16. 3-isopropylmalate dehydratase, EC 4.2.1.33
   3-Carboxy-2-hydroxy-4-methylpentanoate ⇌ 2-Isopropylmaleate + H2O  (cytoplasm)
   Genes: KPN_00077 and KPN_00078

17. tartronate semialdehyde reductase, EC 1.1.1, 1.1.1.60
   H+ + NADH + 2-Hydroxy-3-oxopropanoate ⇌ NAD+ + (R)-Glycerate  (cytoplasm)
   Genes: KPN_03537

18. acetolactate synthase, EC 2.2.1.6
   H+ + 2 Pyruvate → (S)-2-Acetolactate + CO2  (cytoplasm)
   Genes: (KPN_00082 and KPN_00083) or (KPN_04073 and KPN_04074) or (KPN_04267 and KPN_04268)

Genes: KPN_00080, KPN_03016, KPN_04273, KPN_00079, KPN_04269, KPN_04270, KPN_02295, KPN_02330, KPN_03140, KPN_04271, KPN_01365, KPN_04441, KPN_00082, KPN_00083, KPN_04073, KPN_04074, KPN_00077, KPN_00078, KPN_03537, KPN_04267, KPN_04268

Subsystem: Valine, Leucine, and Isoleucine Metabolism